AGORA2 Escherichia coli O104 H4 str Ec11 4988: Glutamate metabolism
Organism: Escherichia coli O104 H4 str Ec11 4988
13 reactions and 23 genes.

- D-Glutamate <=> 5-Oxo-D-proline + H2O in the cytosol. D-Glutamate hydro-lyase (cyclizing), encoded by BAE65_RS14320.
- D-Glutamate <=> L-glutamate in the cytosol. glutamate racemase (EC 5.1.1.3), encoded by 1240764.3.4470.peg.
- 4-Aminobutanoate + 2-Oxoglutarate <=> L-glutamate + Succinic semialdehyde in the cytosol. 4-aminobutyrate transaminase (EC 2.6.1.19), encoded by BAE65_RS06870 or BAE65_RS14520.
- 2-Oxoglutarate + L-alanine <=> L-glutamate + Pyruvate in the cytosol. L-Alanine Transaminase (EC 2.6.1.2), encoded by 1240764.3.2515.peg.
- ATP + L-glutamate + H+ <=> ADP + L-Glutamyl 1-phosphate in the cytosol. ATP:L-glutamate 1-phosphotransferase, encoded by BAE65_RS15960 or WP_000111269.1.
- ATP + L-glutamate + Ammonium => ADP + L-glutamine + H+ + phosphate in the cytosol. Glutamine Synthetase (EC 6.3.1.2), encoded by 1240764.3.4360_18.peg.
- L-glutamine + H2O => L-glutamate + Ammonium in the cytosol. glutaminase (EC 1.4.1.13, 1.4.7.1, 3.5.1.2, 3.5.1.38, 4.3.3.6, 6.3.4.2, 6.3.5.2, 6.3.5.4, 6.3.5.5), encoded by 1240764.3.1569.peg or 1240764.3.276.peg.
- L-glutamate + H+ => 4-Aminobutanoate + CO2 in the cytosol. Glutamate Decarboxylase (EC 4.1.1.15), encoded by (BAE65_RS07675 or BAE65_RS19570) or (WP_001295380.1 or WP_000978647.1).
- L-glutamate + H2O + NADP+ <=> 2-Oxoglutarate + H+ + NADPH + Ammonium in the cytosol. glutamate dehydrogenase (NADP) (EC 1.4.1.4), encoded by 1240764.3.1895_8.peg.
- 2 L-glutamate + NADP+ <=> 2-Oxoglutarate + L-glutamine + H+ + NADPH in the cytosol. L-Glutamate:NADP+ oxidoreductase (transaminating) (EC 1.4.1.13), encoded by BAE65_RS17930 and (BAE65_RS14380 or BAE65_RS17935).
- 2-Oxoglutarate + L-glutamine + H+ + NADH => 2 L-glutamate + NAD+ in the cytosol. glutamate synthase (NADH2) (EC 1.4.1.13), encoded by 1240764.3.2709_2.peg or 1240764.3.3145_2.peg or 1240764.3.3590_1.peg or 1240764.3.3591_2.peg.
- 1-Pyrroline-5-carboxylate + 2 H2O + NAD+ => L-glutamate + H+ + NADH in the cytosol. 1-pyrroline-5-carboxylate dehydrogenase (EC 1.5.1.12), encoded by BAE65_RS04645.
- L-Glutamate 5-semialdehyde + H2O + NAD+ => L-glutamate + 2 H+ + NADH in the cytosol. 1-pyrroline-5-carboxylate dehydrogenase (EC 1.5.1.12), encoded by BAE65_RS04645.

Genes: BAE65_RS06870, BAE65_RS14520, 1240764.3.2515.peg, BAE65_RS15960, WP_000111269.1, 1240764.3.4360_18.peg, BAE65_RS07675, BAE65_RS19570, WP_001295380.1, WP_000978647.1, 1240764.3.1895_8.peg, BAE65_RS14320, 1240764.3.1569.peg, 1240764.3.276.peg, BAE65_RS17930, BAE65_RS14380, BAE65_RS17935, 1240764.3.4470.peg, 1240764.3.2709_2.peg, 1240764.3.3145_2.peg, 1240764.3.3590_1.peg, 1240764.3.3591_2.peg, BAE65_RS04645